Ascorbate and aldarate metabolism - Rhodococcus erythropolis PR4
KEGG pathway rer00053
Organism: Rhodococcus erythropolis PR4 (Prokaryotes > Bacteria > Actinomycetota > Rhodococcus)
Projected from a reference pathway through KEGG orthologs, so not all of it need apply to this organism.
Class: Metabolism > Carbohydrate metabolism

[Reactions]
  UDP-glucose => UDP-glucuronate. UDP-glucose + H2O + 2 NAD+ <=> UDP-glucuronate + 2 NADH + 2 H+ (R00286, EC 1.1.1.22). Catalysed by UDPglucose 6-dehydrogenase: udg (RER_13140), udg (RER_13260), udg (RER_13290).
  L-Gulonate <=> L-Gulono-1,4-lactone. L-Gulono-1,4-lactone + H2O <=> L-Gulonate (R02933, EC 3.1.1.17). Catalysed by gluconolactonase: RER_59920.
  D-Glucuronolactone <=> D-Glucarate. D-Glucuronolactone + NAD+ + 2 H2O <=> D-Glucarate + NADH + H+ (R02957, EC 1.2.1.3). Catalysed by aldehyde dehydrogenase (NAD+): RER_05180, RER_07880, RER_08320, RER_08350, RER_11020, RER_33820, RER_49300, RER_57290, RER_pREL1-02580.
  2,5-Dioxopentanoate <=> 2-Oxoglutarate. 2,5-Dioxopentanoate + NADP+ + H2O <=> 2-Oxoglutarate + NADPH + H+ (R00264, EC 1.2.1.3). Catalysed by aldehyde dehydrogenase (NAD+): RER_05180, RER_07880, RER_08320, RER_08350, RER_11020, RER_33820, RER_49300, RER_57290, RER_pREL1-02580.
  L-Arabinonate <=> 2-Dehydro-3-deoxy-L-arabinonate. L-Arabinonate <=> 2-Dehydro-3-deoxy-L-arabinonate + H2O (R02522, EC 4.2.1.25). Catalysed by L-arabonate dehydrase: RER_51480.

[Compounds on the reference map, across all species]
Pyruvate; 2-Oxoglutarate; UDP-glucose; Ascorbate; GDP-mannose; myo-Inositol; UDP-glucuronate; D-Glucuronate; D-Arabinose; D-Xylulose 5-phosphate; L-Arabinose; D-Galacturonate; 2,5-Dioxopentanoate; L-Arabinonate; D-Tagaturonate; UDP-D-galacturonate; 3-Dehydro-L-gulonate; D-Arabinono-1,4-lactone; 5-Dehydro-4-deoxy-D-glucarate; 2-Dehydro-3-deoxy-L-arabinonate; L-Gulonate; D-Glucarate; D-Arabinonate; D-Galactarate; L-Gulono-1,4-lactone; Monodehydroascorbate; L-Ribulose 5-phosphate; L-Arabinono-1,4-lactone; L-Galactono-1,4-lactone; 2-Hydroxy-3-oxopropanoate; Threonate; L-Galactose; GDP-L-galactose; D-Glucuronolactone; beta-D-Glucuronoside; 3-Dehydro-L-threonate; L-xylo-Hexulonolactone; L-Xylulose 5-phosphate; 2-Dehydro-3-deoxy-D-xylonate; 2-Dehydro-3-deoxy-D-glucarate; 1-Phospho-alpha-D-galacturonate; (4R,5S)-4,5,6-Trihydroxy-2,3-dioxohexanoate; D-Glucuronate 1-phosphate; L-Xylonate; L-Lyxonate; Dehydroascorbate; Dehydro-D-arabinono-1,4-lactone; 3-Dehydro-L-gulonate 6-phosphate; L-Gulose; L-Gulose 1-phosphate; GDP-L-gulose; beta-L-Galactose 1-phosphate; L-Galactonate; L-Ascorbate 6-phosphate; D-Galactaro-1,5-lactone; D-Galactaro-1,4-lactone; L-Galactono-1,5-lactone

[Related pathways]
  Citrate cycle (TCA cycle); Pentose and glucuronate interconversions; Fructose and mannose metabolism; Amino sugar and nucleotide sugar metabolism; Glyoxylate and dicarboxylate metabolism
